AGORA2 Escherichia coli C844 97: Biotin metabolism
Organism: Escherichia coli C844 97
19 reactions and 12 genes.

1. 8-amino-7-oxononanoate synthase, EC 2.3.1.47
   L-alanine + H+ + Pimeloyl-CoA <=> 8-Amino-7-oxononanoate + CO2 + CoA  (cytosol)
   MetaNetX MNXR733

2. adenosylmethionine-8-amino-7-oxononanoate transaminase, EC 2.6.1.62
   8-Amino-7-oxononanoate + S-Adenosyl-L-methionine <=> S-Adenosyl-4-methylthio-2-oxobutanoate + 7,8-Diaminononanoate  (cytosol)
   Genes: 1126932.3.822.peg
   MetaNetX MNXR700

3. dethiobiotin synthase, EC 6.3.3.3
   ATP + CO2 + 7,8-Diaminononanoate => ADP + Dethiobiotin + 3 H+ + phosphate  (cytosol)
   Genes: 1126932.3.2771.peg or 1126932.3.826.peg
   MetaNetX MNXR1455

4. Biotin synthase, EC 2.8.1.6
   S-Adenosyl-L-methionine + Dethiobiotin + Sulfur => Biotin + 5-Deoxyadenosine + H+ + L-methionine  (cytosol)
   Genes: 1126932.3.823.peg
   MetaNetX MNXR81823

5. Biotin-amide amidohydrolase
   Biotin amide + H2O <=> Biotin + Ammonium  (cytosol)
   Genes: ECC84497_RS22070 or WP_001346576.1

6. Biotin sulfoxide reductase, EC 1.-.-.-
   d-biotin d-sulfoxide + H+ + NADH => Biotin + H2O + NAD+  (cytosol)
   Genes: ECC84497_RS14040
   MetaNetX MNXR26767

7. Biotin sulfoxide reductase, EC 1.-.-.-
   d-biotin d-sulfoxide + H+ + NADPH => Biotin + H2O + NADP+  (cytosol)
   Genes: ECC84497_RS14040
   MetaNetX MNXR26768

8. biotin-carboxyl-carrier-protein:carbon-dioxide ligase (ADP-forming)
   Holocarboxylase (biotin covalent bound to Lys residue of apoC) + ATP + Bicarbonate => ADP + Carboxybiotin-carboxyl-carrier protein + H+ + phosphate  (cytosol)
   Genes: (ECC84497_RS21120 and ECC84497_RS08710 and ECC84497_RS08705 and unknown gene) or WP_000815561.1

9. Biotinidase (Biotin), EC 3.5.1.12
   Biocytin + H2O => Biotin + L-lysine  (cytosol)
   Genes: WP_001346576.1 or ECC84497_RS22070
   MetaNetX MNXR96331

10. Malonyl-CoA methyltransferase BioC, EC 2.1.1.197
   S-Adenosyl-L-methionine + Malonyl-CoA => S-Adenosyl-L-homocysteine + Malonyl-CoA methyl ester  (cytosol)

11. Malonyl-CoA condensation catalyzed by FabH
   H+ + Malonyl-[acyl-carrier protein] + Malonyl-CoA methyl ester => 3-ketoglutaryl-ACP methyl ester + CO2 + CoA  (cytosol)

12. 3-ketoacyl-ACP-reductase (FabG)
   3-ketoglutaryl-ACP methyl ester + H+ + NADPH => 3-hydroxyglutaryl-ACP methyl ester + NADP+  (cytosol)

13. 3-hydroxyacyl-ACP-dehydratase (FabZ)
   3-hydroxyglutaryl-ACP methyl ester => Enoylglutaryl-ACP methyl ester + H2O  (cytosol)

14. Enoyl-ACP-reductase (FabI)
   Enoylglutaryl-ACP methyl ester + H+ + NADPH => Glutaryl-ACP methyl ester + NADP+  (cytosol)

15. Glutaryl-ACP condensation catalyzed by FabB or FabF
   Glutaryl-ACP methyl ester + H+ + Malonyl-[acyl-carrier protein] => 3-ketopimeloyl-ACP methyl ester + acyl carrier protein + CO2  (cytosol)

16. 3-ketoacyl-ACP-reductase (FabG)
   3-ketopimeloyl-ACP methyl ester + H+ + NADPH => 3-hydroxypimeloyl-ACP methyl ester + NADP+  (cytosol)

17. 3-hydroxyacyl-ACP-dehydratase (FabZ)
   3-hydroxypimeloyl-ACP methyl ester => Enoylpimeloyl-ACP methyl ester + H2O  (cytosol)

18. Enoyl-ACP-reductase (FabI)
   Enoylpimeloyl-ACP methyl ester + H+ + NADPH => NADP+ + Pimeloyl-ACP methyl ester  (cytosol)

19. Cleavage of ester from pimeloyl-ACP methyl ester (BioH), EC 3.1.1.85
   H2O + Pimeloyl-ACP methyl ester => H+ + methanol + Pimeloyl-ACP  (cytosol)
   Genes: 1126932.3.3250_4.peg